Transport in an organism or community that the file does not name (part 63 of 103)
Subsystem of modelKMX_Insulin (edkerk/pcSecYeastSpecies), a genome-scale metabolic model of an organism or community that the file does not name. It holds 21468 reactions and 269 genes.
The model file names no subsystems; reactions are grouped by the subsystem or pathway that their identifiers have in BiGG, VMH, KEGG or MetaCyc, so a group may be only a fragment of its pathway.

reaction | equation | compartment | EC | gene rule | PMID
r_1560_24_complex_formation | KLMA_50507_folding [cell envelope] → r 1560 24 complex [cytoplasm] | several | - | - | -
Importing KLMA_50513 into m | KLMA 50513 peptide [cytoplasm] → KLMA 50513 peptide [mitochondrion] | several | - | - | -
export KLMA_50513 subunit from m | KLMA 50513 subunit [mitochondrion] → KLMA 50513 subunit [cytoplasm] | several | - | - | -
KLMA_50550_Post_translation_PSTA_sec_BIP_NEFS_complex | 4 ATP [cytoplasm] + 4 H2O [cytoplasm] + KLMA 50550 translocate 3 [cytoplasm] → 4 H+ [cytoplasm] + 4 ADP [cytoplasm] + 4 phosphate [cytoplasm] + KLMA_50550 [endoplasmic reticulum] | several | - | - | -
KLMA_50550_Survaliancecplx formation of misfoled protein_Yos9p_Hrd1p_Hrd3p | 8 Ubiquitin for Transfer [cytoplasm] + KLMA_50550_misf_G5 [endoplasmic reticulum] → 8 Ubiquitin [cytoplasm] + KLMA 50550 misf G6 [cytoplasm] | several | - | - | -
KLMA 50550 mature LDSV Arf1p Sec3p Sec5p Sec6p Sec8p Sec10p Sec15p Exo70p Exo84p Sec4p Chc1p Clc1p | H2O [cytoplasm] + GTP [cytoplasm] + KLMA 50550 mature[Golgi] [Golgi] → H+ [cytoplasm] + phosphate [cytoplasm] + GDP [cytoplasm] + KLMA_50550_folding [cell envelope] | several | - | - | -
r_1223_9_complex_formation | KLMA_50550_folding [cell envelope] → r 1223 9 complex [cytoplasm] | several | - | - | -
r_1225_9_complex_formation | KLMA_50550_folding [cell envelope] → r 1225 9 complex [cytoplasm] | several | - | - | -
r_1227_8_complex_formation | KLMA_50550_folding [cell envelope] → r 1227 8 complex [cytoplasm] | several | - | - | -
r_1229_8_complex_formation | KLMA_50550_folding [cell envelope] → r 1229 8 complex [cytoplasm] | several | - | - | -
r_1231_8_complex_formation | KLMA_50550_folding [cell envelope] → r 1231 8 complex [cytoplasm] | several | - | - | -
r_1280_8_complex_formation | KLMA_50550_folding [cell envelope] → r 1280 8 complex [cytoplasm] | several | - | - | -
r_1287_8_complex_formation | KLMA_50550_folding [cell envelope] → r 1287 8 complex [cytoplasm] | several | - | - | -
r_1290_8_complex_formation | KLMA_50550_folding [cell envelope] → r 1290 8 complex [cytoplasm] | several | - | - | -
r_1300_7_complex_formation | KLMA_50550_folding [cell envelope] → r 1300 7 complex [cytoplasm] | several | - | - | -
r_1302_8_complex_formation | KLMA_50550_folding [cell envelope] → r 1302 8 complex [cytoplasm] | several | - | - | -
KLMA_50573 Signal peptidase | H2O [cytoplasm] + KLMA 50573 translocate 3 [cytoplasm] → KLMA_50573 [endoplasmic reticulum] + KLMA_50573_sp [endoplasmic reticulum] | several | - | - | -
KLMA_50573_ERNG_NG_OSTC_complex ER N-glycosylation | 2 Glucose(3)Mannose(9)GlucoseNAc(2)-PP-dolichol [endoplasmic reticulum] + KLMA_50573 [endoplasmic reticulum] → 2 dolichyl phosphate[endoplasmic reticulum] + KLMA_50573_G3M9 [endoplasmic reticulum] | several | - | - | -
KLMA_50573_export sp to cytosol | KLMA_50573_sp [endoplasmic reticulum] → KLMA 50573 sp [cytoplasm] | several | - | - | -
KLMA 50573 M9 ERADM sec Sbh1p Sss1p Ssh1p Cdc48p Ubx2p Ufd1p Npl4p complex | 8 Ubiquitin for Transfer [cytoplasm] + KLMA_50573_M9_misf_G5 [endoplasmic reticulum] → 8 Ubiquitin [cytoplasm] + KLMA 50573 M9 misf G6 [cytoplasm] | several | - | - | -
KLMA 50573 M9 ERAD sec Dsk2p Rad23p Png1p Uba1p complex | KLMA 50573 M9 misf G6 [cytoplasm] → 4 N-acetyl-alpha-D-glucosamine 1-phosphate [cytoplasm] + 14 D-mannose [endoplasmic reticulum] + KLMA 50573 misfolding [cytoplasm] | several | - | - | -
KLMA 50573 M8 GNG G4 mature GLER COPI formation Arf1p Gea1p Gea2p Rer1p Erd2p Cop1p Sec26p Sec27p Sec21p Ret2p Sec28p Ret3p | 2 H2O [cytoplasm] + 2 GTP [cytoplasm] + KLMA 50573 M8 GNG G4 mature[Golgi] [Golgi] → 2 H+ [cytoplasm] + 2 phosphate [cytoplasm] + 2 GDP [cytoplasm] + KLMA 50573 M8 GNG G4 mature COPI G1 [cytoplasm] | several | - | - | -
KLMA 50573 M8 GNG G4 mature GLER COPI uncoating and fission Rer1p Ret2p Cop1p Sec27p Sec21p Bet1p | KLMA 50573 M8 GNG G4 mature COPI G1 [cytoplasm] → KLMA_50573_mature [endoplasmic reticulum] | several | - | - | -
KLMA_50573_M8_GNG_G4_mature_GLER3_final demand | KLMA_50573_mature [endoplasmic reticulum] → KLMA_50573_folding [endoplasmic reticulum membrane] | several | - | - | -
r_1601_fwd_complex_formation | KLMA_50573_folding [endoplasmic reticulum membrane] → r 1601 fwd complex [cytoplasm] | several | - | - | -
r_1601_rvs_complex_formation | KLMA_50573_folding [endoplasmic reticulum membrane] → r 1601 rvs complex [cytoplasm] | several | - | - | -
r_1722_fwd_complex_formation | KLMA_50573_folding [endoplasmic reticulum membrane] → r 1722 fwd complex [cytoplasm] | several | - | - | -
r_1722_rvs_complex_formation | KLMA_50573_folding [endoplasmic reticulum membrane] → r 1722 rvs complex [cytoplasm] | several | - | - | -
KLMA_50578_Post_translation_PSTA_sec_BIP_NEFS_complex | 8 ATP [cytoplasm] + 8 H2O [cytoplasm] + KLMA 50578 translocate 3 [cytoplasm] → 8 H+ [cytoplasm] + 8 ADP [cytoplasm] + 8 phosphate [cytoplasm] + KLMA_50578 [endoplasmic reticulum] | several | - | - | -
KLMA_50578_Survaliancecplx formation of misfoled protein_Yos9p_Hrd1p_Hrd3p | 8 Ubiquitin for Transfer [cytoplasm] + KLMA_50578_misf_G5 [endoplasmic reticulum] → 8 Ubiquitin [cytoplasm] + KLMA 50578 misf G6 [cytoplasm] | several | - | - | -
KLMA 50578 mature GLER COPI formation Arf1p Gea1p Gea2p Rer1p Erd2p Cop1p Sec26p Sec27p Sec21p Ret2p Sec28p Ret3p | 2 H2O [cytoplasm] + 2 GTP [cytoplasm] + KLMA 50578 mature[Golgi] [Golgi] → 2 H+ [cytoplasm] + 2 phosphate [cytoplasm] + 2 GDP [cytoplasm] + KLMA 50578 mature COPI G1 [cytoplasm] | several | - | - | -
KLMA 50578 mature GLER COPI uncoating and fission Rer1p Ret2p Cop1p Sec27p Sec21p Bet1p | KLMA 50578 mature COPI G1 [cytoplasm] → KLMA_50578_mature [endoplasmic reticulum] | several | - | - | -
Importing KLMA_50581 into m | KLMA 50581 peptide [cytoplasm] → KLMA 50581 peptide [mitochondrion] | several | - | - | -
export KLMA_50581 subunit from m | KLMA 50581 subunit [mitochondrion] → KLMA 50581 subunit [cytoplasm] | several | - | - | -
KLMA_50597 Signal peptidase | H2O [cytoplasm] + KLMA 50597 translocate 3 [cytoplasm] → KLMA_50597 [endoplasmic reticulum] + KLMA_50597_sp [endoplasmic reticulum] | several | - | - | -
KLMA_50597_export sp to cytosol | KLMA_50597_sp [endoplasmic reticulum] → KLMA 50597 sp [cytoplasm] | several | - | - | -
KLMA_50597_ERADM_sec_Sbh1p_Sss1p_Ssh1p_Cdc48p_Ubx2p_Ufd1p_Npl4p_complex | 8 Ubiquitin for Transfer [cytoplasm] + KLMA_50597_misf_G5 [endoplasmic reticulum] → 8 Ubiquitin [cytoplasm] + KLMA 50597 misf G6 [cytoplasm] | several | - | - | -
KLMA 50597 mature GLER COPI formation Arf1p Gea1p Gea2p Rer1p Erd2p Cop1p Sec26p Sec27p Sec21p Ret2p Sec28p Ret3p | 2 H2O [cytoplasm] + 2 GTP [cytoplasm] + KLMA 50597 mature[Golgi] [Golgi] → 2 H+ [cytoplasm] + 2 phosphate [cytoplasm] + 2 GDP [cytoplasm] + KLMA 50597 mature COPI G1 [cytoplasm] | several | - | - | -
KLMA 50597 mature GLER COPI uncoating and fission Rer1p Ret2p Cop1p Sec27p Sec21p Bet1p | KLMA 50597 mature COPI G1 [cytoplasm] → KLMA_50597_mature [endoplasmic reticulum] | several | - | - | -
KLMA_50597_mature_GLER3_final demand | KLMA_50597_mature [endoplasmic reticulum] → KLMA_50597_folding [endoplasmic reticulum membrane] | several | - | - | -
r_0177_2_complex_formation | KLMA_50597_folding [endoplasmic reticulum membrane] → r 0177 2 complex [cytoplasm] | several | - | - | -
r_1173_1_fwd_complex_formation | KLMA_50597_folding [endoplasmic reticulum membrane] → r 1173 1 fwd complex [cytoplasm] | several | - | - | -
r_1173_1_rvs_complex_formation | KLMA_50597_folding [endoplasmic reticulum membrane] → r 1173 1 rvs complex [cytoplasm] | several | - | - | -
KLMA_50609 Signal peptidase | H2O [cytoplasm] + KLMA 50609 translocate 3 [cytoplasm] → KLMA_50609 [endoplasmic reticulum] + KLMA_50609_sp [endoplasmic reticulum] | several | - | - | -
KLMA_50609_ERNG_NG_OSTC_complex ER N-glycosylation | 3 Glucose(3)Mannose(9)GlucoseNAc(2)-PP-dolichol [endoplasmic reticulum] + KLMA_50609 [endoplasmic reticulum] → 3 dolichyl phosphate[endoplasmic reticulum] + KLMA_50609_G3M9 [endoplasmic reticulum] | several | - | - | -
KLMA_50609_export sp to cytosol | KLMA_50609_sp [endoplasmic reticulum] → KLMA 50609 sp [cytoplasm] | several | - | - | -
KLMA 50609 M9 ERADM sec Sbh1p Sss1p Ssh1p Cdc48p Ubx2p Ufd1p Npl4p complex | 8 Ubiquitin for Transfer [cytoplasm] + KLMA_50609_M9_misf_G5 [endoplasmic reticulum] → 8 Ubiquitin [cytoplasm] + KLMA 50609 M9 misf G6 [cytoplasm] | several | - | - | -
KLMA 50609 M9 ERAD sec Dsk2p Rad23p Png1p Uba1p complex | KLMA 50609 M9 misf G6 [cytoplasm] → 6 N-acetyl-alpha-D-glucosamine 1-phosphate [cytoplasm] + 21 D-mannose [endoplasmic reticulum] + KLMA 50609 misfolding [cytoplasm] | several | - | - | -
KLMA 50609 M8 GNG G4 mature GLER COPI formation Arf1p Gea1p Gea2p Rer1p Erd2p Cop1p Sec26p Sec27p Sec21p Ret2p Sec28p Ret3p | 2 H2O [cytoplasm] + 2 GTP [cytoplasm] + KLMA 50609 M8 GNG G4 mature[Golgi] [Golgi] → 2 H+ [cytoplasm] + 2 phosphate [cytoplasm] + 2 GDP [cytoplasm] + KLMA 50609 M8 GNG G4 mature COPI G1 [cytoplasm] | several | - | - | -
KLMA 50609 M8 GNG G4 mature GLER COPI uncoating and fission Rer1p Ret2p Cop1p Sec27p Sec21p Bet1p | KLMA 50609 M8 GNG G4 mature COPI G1 [cytoplasm] → KLMA_50609_mature [endoplasmic reticulum] | several | - | - | -
KLMA_50609_M8_GNG_G4_mature_GLER3_final demand | KLMA_50609_mature [endoplasmic reticulum] → KLMA_50609_folding [endoplasmic reticulum membrane] | several | - | - | -
r_0888_fwd_complex_formation | KLMA_50609_folding [endoplasmic reticulum membrane] → r 0888 fwd complex [cytoplasm] | several | - | - | -
r_0888_rvs_complex_formation | KLMA_50609_folding [endoplasmic reticulum membrane] → r 0888 rvs complex [cytoplasm] | several | - | - | -
r_0889_fwd_complex_formation | KLMA_50609_folding [endoplasmic reticulum membrane] → r 0889 fwd complex [cytoplasm] | several | - | - | -
r_0889_rvs_complex_formation | KLMA_50609_folding [endoplasmic reticulum membrane] → r 0889 rvs complex [cytoplasm] | several | - | - | -
r_0892_fwd_complex_formation | KLMA_50609_folding [endoplasmic reticulum membrane] → r 0892 fwd complex [cytoplasm] | several | - | - | -
r_0892_rvs_complex_formation | KLMA_50609_folding [endoplasmic reticulum membrane] → r 0892 rvs complex [cytoplasm] | several | - | - | -
r_0893_fwd_complex_formation | KLMA_50609_folding [endoplasmic reticulum membrane] → r 0893 fwd complex [cytoplasm] | several | - | - | -
r_0893_rvs_complex_formation | KLMA_50609_folding [endoplasmic reticulum membrane] → r 0893 rvs complex [cytoplasm] | several | - | - | -
KLMA_50625_Post_translation_PSTA_sec_BIP_NEFS_complex | 14 ATP [cytoplasm] + 14 H2O [cytoplasm] + KLMA 50625 translocate 3 [cytoplasm] → 14 H+ [cytoplasm] + 14 ADP [cytoplasm] + 14 phosphate [cytoplasm] + KLMA_50625 [endoplasmic reticulum] | several | - | - | -
KLMA_50625_Survaliancecplx formation of misfoled protein_Yos9p_Hrd1p_Hrd3p | 8 Ubiquitin for Transfer [cytoplasm] + KLMA_50625_misf_G5 [endoplasmic reticulum] → 8 Ubiquitin [cytoplasm] + KLMA 50625 misf G6 [cytoplasm] | several | - | - | -
KLMA 50625 mature LDSV Arf1p Sec3p Sec5p Sec6p Sec8p Sec10p Sec15p Exo70p Exo84p Sec4p Chc1p Clc1p | H2O [cytoplasm] + GTP [cytoplasm] + KLMA 50625 mature[Golgi] [Golgi] → H+ [cytoplasm] + phosphate [cytoplasm] + GDP [cytoplasm] + KLMA_50625_folding [cell envelope] | several | - | - | -
r_1631_3_fwd_complex_formation | KLMA_50625_folding [cell envelope] → r 1631 3 fwd complex [cytoplasm] | several | - | - | -
r_1631_3_rvs_complex_formation | KLMA_50625_folding [cell envelope] → r 1631 3 rvs complex [cytoplasm] | several | - | - | -
KLMA_50637 Signal peptidase | H2O [cytoplasm] + KLMA 50637 translocate 3 [cytoplasm] → KLMA_50637 [endoplasmic reticulum] + KLMA_50637_sp [endoplasmic reticulum] | several | - | - | -
KLMA_50637_export sp to cytosol | KLMA_50637_sp [endoplasmic reticulum] → KLMA 50637 sp [cytoplasm] | several | - | - | -
KLMA_50637_GPI_G6_M9_Survaliancecplx formation of misfoled protein_Yos9p_Hrd1p_Hrd3p | 8 Ubiquitin for Transfer [cytoplasm] + KLMA_50637_GPI_G6_M9_misf_G5 [endoplasmic reticulum] → 8 Ubiquitin [cytoplasm] + KLMA 50637 GPI G6 M9 misf G6 [cytoplasm] | several | - | - | -
KLMA 50637 GPI G6 M9 ERAD sec Dsk2p Rad23p Png1p Uba1p complex | KLMA 50637 GPI G6 M9 misf G6 [cytoplasm] → 4 N-acetyl-alpha-D-glucosamine 1-phosphate [cytoplasm] + 14 D-mannose [endoplasmic reticulum] + KLMA 50637 misfolding [cytoplasm] | several | - | - | -
KLMA 50637 GPI G6 M8 GNG G4 mature LDSV Arf1p Sec3p Sec5p Sec6p Sec8p Sec10p Sec15p Exo70p Exo84p Sec4p Chc1p Clc1p | H2O [cytoplasm] + GTP [cytoplasm] + KLMA 50637 GPI G6 M8 GNG G4 mature[Golgi] [Golgi] → H+ [cytoplasm] + phosphate [cytoplasm] + GDP [cytoplasm] + KLMA_50637_folding [cell envelope] | several | - | - | -
r_1318_11_complex_formation | KLMA_50637_folding [cell envelope] → r 1318 11 complex [cytoplasm] | several | - | - | -
r_1319_11_fwd_complex_formation | KLMA_50637_folding [cell envelope] → r 1319 11 fwd complex [cytoplasm] | several | - | - | -
r_1319_11_rvs_complex_formation | KLMA_50637_folding [cell envelope] → r 1319 11 rvs complex [cytoplasm] | several | - | - | -
r_1327_11_complex_formation | KLMA_50637_folding [cell envelope] → r 1327 11 complex [cytoplasm] | several | - | - | -
r_1330_11_complex_formation | KLMA_50637_folding [cell envelope] → r 1330 11 complex [cytoplasm] | several | - | - | -
r_1332_6_complex_formation | KLMA_50637_folding [cell envelope] → r 1332 6 complex [cytoplasm] | several | - | - | -
r_1342_11_complex_formation | KLMA_50637_folding [cell envelope] → r 1342 11 complex [cytoplasm] | several | - | - | -
r_1345_6_complex_formation | KLMA_50637_folding [cell envelope] → r 1345 6 complex [cytoplasm] | several | - | - | -
r_1354_11_complex_formation | KLMA_50637_folding [cell envelope] → r 1354 11 complex [cytoplasm] | several | - | - | -
r_1356_9_complex_formation | KLMA_50637_folding [cell envelope] → r 1356 9 complex [cytoplasm] | several | - | - | -
r_1357_12_complex_formation | KLMA_50637_folding [cell envelope] → r 1357 12 complex [cytoplasm] | several | - | - | -
r_1361_11_complex_formation | KLMA_50637_folding [cell envelope] → r 1361 11 complex [cytoplasm] | several | - | - | -
r_1363_12_complex_formation | KLMA_50637_folding [cell envelope] → r 1363 12 complex [cytoplasm] | several | - | - | -
r_1364_11_complex_formation | KLMA_50637_folding [cell envelope] → r 1364 11 complex [cytoplasm] | several | - | - | -
r_1365_11_complex_formation | KLMA_50637_folding [cell envelope] → r 1365 11 complex [cytoplasm] | several | - | - | -
r_1367_12_complex_formation | KLMA_50637_folding [cell envelope] → r 1367 12 complex [cytoplasm] | several | - | - | -
r_1368_9_complex_formation | KLMA_50637_folding [cell envelope] → r 1368 9 complex [cytoplasm] | several | - | - | -
r_1369_11_complex_formation | KLMA_50637_folding [cell envelope] → r 1369 11 complex [cytoplasm] | several | - | - | -
r_1371_11_complex_formation | KLMA_50637_folding [cell envelope] → r 1371 11 complex [cytoplasm] | several | - | - | -
r_1373_11_complex_formation | KLMA_50637_folding [cell envelope] → r 1373 11 complex [cytoplasm] | several | - | - | -
r_1374_11_complex_formation | KLMA_50637_folding [cell envelope] → r 1374 11 complex [cytoplasm] | several | - | - | -
r_1375_11_complex_formation | KLMA_50637_folding [cell envelope] → r 1375 11 complex [cytoplasm] | several | - | - | -
r_1376_11_complex_formation | KLMA_50637_folding [cell envelope] → r 1376 11 complex [cytoplasm] | several | - | - | -
r_1377_12_complex_formation | KLMA_50637_folding [cell envelope] → r 1377 12 complex [cytoplasm] | several | - | - | -
r_1378_12_complex_formation | KLMA_50637_folding [cell envelope] → r 1378 12 complex [cytoplasm] | several | - | - | -
r_1379_11_complex_formation | KLMA_50637_folding [cell envelope] → r 1379 11 complex [cytoplasm] | several | - | - | -
r_1394_3_fwd_complex_formation | KLMA_50637_folding [cell envelope] → r 1394 3 fwd complex [cytoplasm] | several | - | - | -
r_1394_3_rvs_complex_formation | KLMA_50637_folding [cell envelope] → r 1394 3 rvs complex [cytoplasm] | several | - | - | -
r_1401_11_complex_formation | KLMA_50637_folding [cell envelope] → r 1401 11 complex [cytoplasm] | several | - | - | -
r_1402_11_complex_formation | KLMA_50637_folding [cell envelope] → r 1402 11 complex [cytoplasm] | several | - | - | -
r_1403_11_complex_formation | KLMA_50637_folding [cell envelope] → r 1403 11 complex [cytoplasm] | several | - | - | -
r_1559_11_complex_formation | KLMA_50637_folding [cell envelope] → r 1559 11 complex [cytoplasm] | several | - | - | -
r_1560_11_complex_formation | KLMA_50637_folding [cell envelope] → r 1560 11 complex [cytoplasm] | several | - | - | -
KLMA_60002_Post_translation_PSTA_sec_BIP_NEFS_complex | 13 ATP [cytoplasm] + 13 H2O [cytoplasm] + KLMA 60002 translocate 3 [cytoplasm] → 13 H+ [cytoplasm] + 13 ADP [cytoplasm] + 13 phosphate [cytoplasm] + KLMA_60002 [endoplasmic reticulum] | several | - | - | -
KLMA_60002_ERNG_NG_OSTC_complex ER N-glycosylation | Glucose(3)Mannose(9)GlucoseNAc(2)-PP-dolichol [endoplasmic reticulum] + KLMA_60002 [endoplasmic reticulum] → dolichyl phosphate[endoplasmic reticulum] + KLMA_60002_G3M9 [endoplasmic reticulum] | several | - | - | -
KLMA_60002_M9_Survaliancecplx formation of misfoled protein_Yos9p_Hrd1p_Hrd3p | 8 Ubiquitin for Transfer [cytoplasm] + KLMA_60002_M9_misf_G5 [endoplasmic reticulum] → 8 Ubiquitin [cytoplasm] + KLMA 60002 M9 misf G6 [cytoplasm] | several | - | - | -
KLMA 60002 M9 ERAD sec Dsk2p Rad23p Png1p Uba1p complex | KLMA 60002 M9 misf G6 [cytoplasm] → 2 N-acetyl-alpha-D-glucosamine 1-phosphate [cytoplasm] + 7 D-mannose [endoplasmic reticulum] + KLMA 60002 misfolding [cytoplasm] | several | - | - | -
KLMA 60002 M8 GNG G4 mature transportFromGolgiToOthercompartment | KLMA 60002 M8 GNG G4 mature[Golgi] [Golgi] → KLMA 60002 folding [cytoplasm] | several | - | - | -
KLMA_60009 Signal peptidase | H2O [cytoplasm] + KLMA 60009 translocate 3 [cytoplasm] → KLMA_60009 [endoplasmic reticulum] + KLMA_60009_sp [endoplasmic reticulum] | several | - | - | -
KLMA_60009_ERNG_NG_OSTC_complex ER N-glycosylation | 2 Glucose(3)Mannose(9)GlucoseNAc(2)-PP-dolichol [endoplasmic reticulum] + KLMA_60009 [endoplasmic reticulum] → 2 dolichyl phosphate[endoplasmic reticulum] + KLMA_60009_G3M9 [endoplasmic reticulum] | several | - | - | -
KLMA_60009_export sp to cytosol | KLMA_60009_sp [endoplasmic reticulum] → KLMA 60009 sp [cytoplasm] | several | - | - | -
KLMA 60009 M9 ERADM sec Sbh1p Sss1p Ssh1p Cdc48p Ubx2p Ufd1p Npl4p complex | 8 Ubiquitin for Transfer [cytoplasm] + KLMA_60009_M9_misf_G5 [endoplasmic reticulum] → 8 Ubiquitin [cytoplasm] + KLMA 60009 M9 misf G6 [cytoplasm] | several | - | - | -
KLMA 60009 M9 ERAD sec Dsk2p Rad23p Png1p Uba1p complex | KLMA 60009 M9 misf G6 [cytoplasm] → 4 N-acetyl-alpha-D-glucosamine 1-phosphate [cytoplasm] + 14 D-mannose [endoplasmic reticulum] + KLMA 60009 misfolding [cytoplasm] | several | - | - | -
KLMA 60009 M8 GNG G4 mature GLER COPI formation Arf1p Gea1p Gea2p Rer1p Erd2p Cop1p Sec26p Sec27p Sec21p Ret2p Sec28p Ret3p | 2 H2O [cytoplasm] + 2 GTP [cytoplasm] + KLMA 60009 M8 GNG G4 mature[Golgi] [Golgi] → 2 H+ [cytoplasm] + 2 phosphate [cytoplasm] + 2 GDP [cytoplasm] + KLMA 60009 M8 GNG G4 mature COPI G1 [cytoplasm] | several | - | - | -
KLMA 60009 M8 GNG G4 mature GLER COPI uncoating and fission Rer1p Ret2p Cop1p Sec27p Sec21p Bet1p | KLMA 60009 M8 GNG G4 mature COPI G1 [cytoplasm] → KLMA_60009_mature [endoplasmic reticulum] | several | - | - | -
KLMA_60009_M8_GNG_G4_mature_GLER3_final demand | KLMA_60009_mature [endoplasmic reticulum] → KLMA_60009_folding [endoplasmic reticulum membrane] | several | - | - | -
r_0910_complex_formation | KLMA_60009_folding [endoplasmic reticulum membrane] → r 0910 complex [cytoplasm] | several | - | - | -
r_0911_complex_formation | KLMA_60009_folding [endoplasmic reticulum membrane] → r 0911 complex [cytoplasm] | several | - | - | -
KLMA_60036 Signal peptidase | H2O [cytoplasm] + KLMA 60036 translocate 3 [cytoplasm] → KLMA_60036 [endoplasmic reticulum] + KLMA_60036_sp [endoplasmic reticulum] | several | - | - | -
KLMA_60036_ERNG_NG_OSTC_complex ER N-glycosylation | 10 Glucose(3)Mannose(9)GlucoseNAc(2)-PP-dolichol [endoplasmic reticulum] + KLMA_60036 [endoplasmic reticulum] → 10 dolichyl phosphate[endoplasmic reticulum] + KLMA_60036_G3M9 [endoplasmic reticulum] | several | - | - | -
KLMA_60036_export sp to cytosol | KLMA_60036_sp [endoplasmic reticulum] → KLMA 60036 sp [cytoplasm] | several | - | - | -
KLMA_60036_M9_Survaliancecplx formation of misfoled protein_Yos9p_Hrd1p_Hrd3p | 8 Ubiquitin for Transfer [cytoplasm] + KLMA_60036_M9_misf_G5 [endoplasmic reticulum] → 8 Ubiquitin [cytoplasm] + KLMA 60036 M9 misf G6 [cytoplasm] | several | - | - | -
KLMA 60036 M9 ERAD sec Dsk2p Rad23p Png1p Uba1p complex | KLMA 60036 M9 misf G6 [cytoplasm] → 20 N-acetyl-alpha-D-glucosamine 1-phosphate [cytoplasm] + 70 D-mannose [endoplasmic reticulum] + KLMA 60036 misfolding [cytoplasm] | several | - | - | -
KLMA 60036 M8 GNG G4 mature LDSV Arf1p Sec3p Sec5p Sec6p Sec8p Sec10p Sec15p Exo70p Exo84p Sec4p Chc1p Clc1p | H2O [cytoplasm] + GTP [cytoplasm] + KLMA 60036 M8 GNG G4 mature[Golgi] [Golgi] → H+ [cytoplasm] + phosphate [cytoplasm] + GDP [cytoplasm] + KLMA_60036_folding [cell envelope] | several | - | - | -
r_1385_fwd_complex_formation | KLMA_60036_folding [cell envelope] → r 1385 fwd complex [cytoplasm] | several | - | - | -
r_1385_rvs_complex_formation | KLMA_60036_folding [cell envelope] → r 1385 rvs complex [cytoplasm] | several | - | - | -
KLMA_60037_Post_translation_PSTB_sec_Get1_Get2_complex | KLMA 60037 translocate 2 [cytoplasm] → KLMA_60037 [endoplasmic reticulum] | several | - | - | -
KLMA_60037_GPI_G6_M9_Survaliancecplx formation of misfoled protein_Yos9p_Hrd1p_Hrd3p | 8 Ubiquitin for Transfer [cytoplasm] + KLMA_60037_GPI_G6_M9_misf_G5 [endoplasmic reticulum] → 8 Ubiquitin [cytoplasm] + KLMA 60037 GPI G6 M9 misf G6 [cytoplasm] | several | - | - | -
KLMA 60037 GPI G6 M9 ERAD sec Dsk2p Rad23p Png1p Uba1p complex | KLMA 60037 GPI G6 M9 misf G6 [cytoplasm] → 14 N-acetyl-alpha-D-glucosamine 1-phosphate [cytoplasm] + 49 D-mannose [endoplasmic reticulum] + KLMA 60037 misfolding [cytoplasm] | several | - | - | -
KLMA 60037 GPI G6 M8 GNG G4 mature transportFromGolgiToOthercompartment | KLMA 60037 GPI G6 M8 GNG G4 mature[Golgi] [Golgi] → KLMA 60037 folding [cytoplasm] | several | - | - | -
KLMA_60040 Signal peptidase | H2O [cytoplasm] + KLMA 60040 translocate 3 [cytoplasm] → KLMA_60040 [endoplasmic reticulum] + KLMA_60040_sp [endoplasmic reticulum] | several | - | - | -
KLMA_60040_ERNG_NG_OSTC_complex ER N-glycosylation | Glucose(3)Mannose(9)GlucoseNAc(2)-PP-dolichol [endoplasmic reticulum] + KLMA_60040 [endoplasmic reticulum] → dolichyl phosphate[endoplasmic reticulum] + KLMA_60040_G3M9 [endoplasmic reticulum] | several | - | - | -
KLMA_60040_export sp to cytosol | KLMA_60040_sp [endoplasmic reticulum] → KLMA 60040 sp [cytoplasm] | several | - | - | -
KLMA_60040_M9_Survaliancecplx formation of misfoled protein_Yos9p_Hrd1p_Hrd3p | 8 Ubiquitin for Transfer [cytoplasm] + KLMA_60040_M9_misf_G5 [endoplasmic reticulum] → 8 Ubiquitin [cytoplasm] + KLMA 60040 M9 misf G6 [cytoplasm] | several | - | - | -
KLMA 60040 M9 ERAD sec Dsk2p Rad23p Png1p Uba1p complex | KLMA 60040 M9 misf G6 [cytoplasm] → 2 N-acetyl-alpha-D-glucosamine 1-phosphate [cytoplasm] + 7 D-mannose [endoplasmic reticulum] + KLMA 60040 misfolding [cytoplasm] | several | - | - | -
KLMA 60040 M8 GNG G4 mature LDSV Arf1p Sec3p Sec5p Sec6p Sec8p Sec10p Sec15p Exo70p Exo84p Sec4p Chc1p Clc1p | H2O [cytoplasm] + GTP [cytoplasm] + KLMA 60040 M8 GNG G4 mature[Golgi] [Golgi] → H+ [cytoplasm] + phosphate [cytoplasm] + GDP [cytoplasm] + KLMA_60040_folding [cell envelope] | several | - | - | -
r_1510_2_fwd_complex_formation | KLMA_60040_folding [cell envelope] → r 1510 2 fwd complex [cytoplasm] | several | - | - | -
r_1510_2_rvs_complex_formation | KLMA_60040_folding [cell envelope] → r 1510 2 rvs complex [cytoplasm] | several | - | - | -
r_1511_2_fwd_complex_formation | KLMA_60040_folding [cell envelope] → r 1511 2 fwd complex [cytoplasm] | several | - | - | -
r_1511_2_rvs_complex_formation | KLMA_60040_folding [cell envelope] → r 1511 2 rvs complex [cytoplasm] | several | - | - | -
r_1512_2_fwd_complex_formation | KLMA_60040_folding [cell envelope] → r 1512 2 fwd complex [cytoplasm] | several | - | - | -
r_1512_2_rvs_complex_formation | KLMA_60040_folding [cell envelope] → r 1512 2 rvs complex [cytoplasm] | several | - | - | -
r_1515_fwd_complex_formation | KLMA_60040_folding [cell envelope] → r 1515 fwd complex [cytoplasm] | several | - | - | -
r_1515_rvs_complex_formation | KLMA_60040_folding [cell envelope] → r 1515 rvs complex [cytoplasm] | several | - | - | -
r_1517_2_fwd_complex_formation | KLMA_60040_folding [cell envelope] → r 1517 2 fwd complex [cytoplasm] | several | - | - | -
r_1517_2_rvs_complex_formation | KLMA_60040_folding [cell envelope] → r 1517 2 rvs complex [cytoplasm] | several | - | - | -
r_1518_2_fwd_complex_formation | KLMA_60040_folding [cell envelope] → r 1518 2 fwd complex [cytoplasm] | several | - | - | -
r_1518_2_rvs_complex_formation | KLMA_60040_folding [cell envelope] → r 1518 2 rvs complex [cytoplasm] | several | - | - | -
r_1519_2_fwd_complex_formation | KLMA_60040_folding [cell envelope] → r 1519 2 fwd complex [cytoplasm] | several | - | - | -
r_1519_2_rvs_complex_formation | KLMA_60040_folding [cell envelope] → r 1519 2 rvs complex [cytoplasm] | several | - | - | -
r_1522_fwd_complex_formation | KLMA_60040_folding [cell envelope] → r 1522 fwd complex [cytoplasm] | several | - | - | -
r_1522_rvs_complex_formation | KLMA_60040_folding [cell envelope] → r 1522 rvs complex [cytoplasm] | several | - | - | -
r_1524_fwd_complex_formation | KLMA_60040_folding [cell envelope] → r 1524 fwd complex [cytoplasm] | several | - | - | -
r_1524_rvs_complex_formation | KLMA_60040_folding [cell envelope] → r 1524 rvs complex [cytoplasm] | several | - | - | -
r_1527_fwd_complex_formation | KLMA_60040_folding [cell envelope] → r 1527 fwd complex [cytoplasm] | several | - | - | -
r_1527_rvs_complex_formation | KLMA_60040_folding [cell envelope] → r 1527 rvs complex [cytoplasm] | several | - | - | -
r_1528_2_fwd_complex_formation | KLMA_60040_folding [cell envelope] → r 1528 2 fwd complex [cytoplasm] | several | - | - | -
r_1528_2_rvs_complex_formation | KLMA_60040_folding [cell envelope] → r 1528 2 rvs complex [cytoplasm] | several | - | - | -
r_1536_fwd_complex_formation | KLMA_60040_folding [cell envelope] → r 1536 fwd complex [cytoplasm] | several | - | - | -
r_1536_rvs_complex_formation | KLMA_60040_folding [cell envelope] → r 1536 rvs complex [cytoplasm] | several | - | - | -
r_1538_fwd_complex_formation | KLMA_60040_folding [cell envelope] → r 1538 fwd complex [cytoplasm] | several | - | - | -
r_1538_rvs_complex_formation | KLMA_60040_folding [cell envelope] → r 1538 rvs complex [cytoplasm] | several | - | - | -
r_1542_fwd_complex_formation | KLMA_60040_folding [cell envelope] → r 1542 fwd complex [cytoplasm] | several | - | - | -
r_1542_rvs_complex_formation | KLMA_60040_folding [cell envelope] → r 1542 rvs complex [cytoplasm] | several | - | - | -
r_1544_2_fwd_complex_formation | KLMA_60040_folding [cell envelope] → r 1544 2 fwd complex [cytoplasm] | several | - | - | -
r_1544_2_rvs_complex_formation | KLMA_60040_folding [cell envelope] → r 1544 2 rvs complex [cytoplasm] | several | - | - | -
r_1545_fwd_complex_formation | KLMA_60040_folding [cell envelope] → r 1545 fwd complex [cytoplasm] | several | - | - | -
r_1545_rvs_complex_formation | KLMA_60040_folding [cell envelope] → r 1545 rvs complex [cytoplasm] | several | - | - | -
r_1553_fwd_complex_formation | KLMA_60040_folding [cell envelope] → r 1553 fwd complex [cytoplasm] | several | - | - | -
r_1553_rvs_complex_formation | KLMA_60040_folding [cell envelope] → r 1553 rvs complex [cytoplasm] | several | - | - | -
r_1554_7_fwd_complex_formation | KLMA_60040_folding [cell envelope] → r 1554 7 fwd complex [cytoplasm] | several | - | - | -
r_1554_7_rvs_complex_formation | KLMA_60040_folding [cell envelope] → r 1554 7 rvs complex [cytoplasm] | several | - | - | -
r_1565_2_fwd_complex_formation | KLMA_60040_folding [cell envelope] → r 1565 2 fwd complex [cytoplasm] | several | - | - | -
r_1565_2_rvs_complex_formation | KLMA_60040_folding [cell envelope] → r 1565 2 rvs complex [cytoplasm] | several | - | - | -
r_1566_3_fwd_complex_formation | KLMA_60040_folding [cell envelope] → r 1566 3 fwd complex [cytoplasm] | several | - | - | -
r_1566_3_rvs_complex_formation | KLMA_60040_folding [cell envelope] → r 1566 3 rvs complex [cytoplasm] | several | - | - | -
r_1570_2_fwd_complex_formation | KLMA_60040_folding [cell envelope] → r 1570 2 fwd complex [cytoplasm] | several | - | - | -
r_1570_2_rvs_complex_formation | KLMA_60040_folding [cell envelope] → r 1570 2 rvs complex [cytoplasm] | several | - | - | -
r_1571_2_fwd_complex_formation | KLMA_60040_folding [cell envelope] → r 1571 2 fwd complex [cytoplasm] | several | - | - | -
r_1571_2_rvs_complex_formation | KLMA_60040_folding [cell envelope] → r 1571 2 rvs complex [cytoplasm] | several | - | - | -
r_1578_fwd_complex_formation | KLMA_60040_folding [cell envelope] → r 1578 fwd complex [cytoplasm] | several | - | - | -
r_1578_rvs_complex_formation | KLMA_60040_folding [cell envelope] → r 1578 rvs complex [cytoplasm] | several | - | - | -
r_1580_2_fwd_complex_formation | KLMA_60040_folding [cell envelope] → r 1580 2 fwd complex [cytoplasm] | several | - | - | -
r_1580_2_rvs_complex_formation | KLMA_60040_folding [cell envelope] → r 1580 2 rvs complex [cytoplasm] | several | - | - | -
r_1582_fwd_complex_formation | KLMA_60040_folding [cell envelope] → r 1582 fwd complex [cytoplasm] | several | - | - | -
r_1582_rvs_complex_formation | KLMA_60040_folding [cell envelope] → r 1582 rvs complex [cytoplasm] | several | - | - | -
KLMA_60041 Signal peptidase | H2O [cytoplasm] + KLMA 60041 translocate 3 [cytoplasm] → KLMA_60041 [endoplasmic reticulum] + KLMA_60041_sp [endoplasmic reticulum] | several | - | - | -
KLMA_60041_ERNG_NG_OSTC_complex ER N-glycosylation | Glucose(3)Mannose(9)GlucoseNAc(2)-PP-dolichol [endoplasmic reticulum] + KLMA_60041 [endoplasmic reticulum] → dolichyl phosphate[endoplasmic reticulum] + KLMA_60041_G3M9 [endoplasmic reticulum] | several | - | - | -
KLMA_60041_export sp to cytosol | KLMA_60041_sp [endoplasmic reticulum] → KLMA 60041 sp [cytoplasm] | several | - | - | -
KLMA_60041_M9_Survaliancecplx formation of misfoled protein_Yos9p_Hrd1p_Hrd3p | 8 Ubiquitin for Transfer [cytoplasm] + KLMA_60041_M9_misf_G5 [endoplasmic reticulum] → 8 Ubiquitin [cytoplasm] + KLMA 60041 M9 misf G6 [cytoplasm] | several | - | - | -
KLMA 60041 M9 ERAD sec Dsk2p Rad23p Png1p Uba1p complex | KLMA 60041 M9 misf G6 [cytoplasm] → 2 N-acetyl-alpha-D-glucosamine 1-phosphate [cytoplasm] + 7 D-mannose [endoplasmic reticulum] + KLMA 60041 misfolding [cytoplasm] | several | - | - | -
KLMA 60041 M8 GNG G4 mature LDSV Arf1p Sec3p Sec5p Sec6p Sec8p Sec10p Sec15p Exo70p Exo84p Sec4p Chc1p Clc1p | H2O [cytoplasm] + GTP [cytoplasm] + KLMA 60041 M8 GNG G4 mature[Golgi] [Golgi] → H+ [cytoplasm] + phosphate [cytoplasm] + GDP [cytoplasm] + KLMA_60041_folding [cell envelope] | several | - | - | -
r_1405_4_fwd_complex_formation | KLMA_60041_folding [cell envelope] → r 1405 4 fwd complex [cytoplasm] | several | - | - | -
r_1405_4_rvs_complex_formation | KLMA_60041_folding [cell envelope] → r 1405 4 rvs complex [cytoplasm] | several | - | - | -
r_1407_4_fwd_complex_formation | KLMA_60041_folding [cell envelope] → r 1407 4 fwd complex [cytoplasm] | several | - | - | -
r_1407_4_rvs_complex_formation | KLMA_60041_folding [cell envelope] → r 1407 4 rvs complex [cytoplasm] | several | - | - | -
r_1408_3_fwd_complex_formation | KLMA_60041_folding [cell envelope] → r 1408 3 fwd complex [cytoplasm] | several | - | - | -
r_1408_3_rvs_complex_formation | KLMA_60041_folding [cell envelope] → r 1408 3 rvs complex [cytoplasm] | several | - | - | -
r_1409_4_fwd_complex_formation | KLMA_60041_folding [cell envelope] → r 1409 4 fwd complex [cytoplasm] | several | - | - | -
r_1409_4_rvs_complex_formation | KLMA_60041_folding [cell envelope] → r 1409 4 rvs complex [cytoplasm] | several | - | - | -
r_1412_3_fwd_complex_formation | KLMA_60041_folding [cell envelope] → r 1412 3 fwd complex [cytoplasm] | several | - | - | -
r_1412_3_rvs_complex_formation | KLMA_60041_folding [cell envelope] → r 1412 3 rvs complex [cytoplasm] | several | - | - | -
r_1413_3_fwd_complex_formation | KLMA_60041_folding [cell envelope] → r 1413 3 fwd complex [cytoplasm] | several | - | - | -
r_1413_3_rvs_complex_formation | KLMA_60041_folding [cell envelope] → r 1413 3 rvs complex [cytoplasm] | several | - | - | -
r_1418_6_fwd_complex_formation | KLMA_60041_folding [cell envelope] → r 1418 6 fwd complex [cytoplasm] | several | - | - | -
r_1418_6_rvs_complex_formation | KLMA_60041_folding [cell envelope] → r 1418 6 rvs complex [cytoplasm] | several | - | - | -
r_1419_4_fwd_complex_formation | KLMA_60041_folding [cell envelope] → r 1419 4 fwd complex [cytoplasm] | several | - | - | -
r_1419_4_rvs_complex_formation | KLMA_60041_folding [cell envelope] → r 1419 4 rvs complex [cytoplasm] | several | - | - | -
r_1423_5_fwd_complex_formation | KLMA_60041_folding [cell envelope] → r 1423 5 fwd complex [cytoplasm] | several | - | - | -
r_1423_5_rvs_complex_formation | KLMA_60041_folding [cell envelope] → r 1423 5 rvs complex [cytoplasm] | several | - | - | -
r_1424_6_fwd_complex_formation | KLMA_60041_folding [cell envelope] → r 1424 6 fwd complex [cytoplasm] | several | - | - | -
r_1424_6_rvs_complex_formation | KLMA_60041_folding [cell envelope] → r 1424 6 rvs complex [cytoplasm] | several | - | - | -
r_1425_12_fwd_complex_formation | KLMA_60041_folding [cell envelope] → r 1425 12 fwd complex [cytoplasm] | several | - | - | -
r_1425_12_rvs_complex_formation | KLMA_60041_folding [cell envelope] → r 1425 12 rvs complex [cytoplasm] | several | - | - | -
r_1429_3_fwd_complex_formation | KLMA_60041_folding [cell envelope] → r 1429 3 fwd complex [cytoplasm] | several | - | - | -
r_1429_3_rvs_complex_formation | KLMA_60041_folding [cell envelope] → r 1429 3 rvs complex [cytoplasm] | several | - | - | -
r_1430_4_fwd_complex_formation | KLMA_60041_folding [cell envelope] → r 1430 4 fwd complex [cytoplasm] | several | - | - | -
r_1430_4_rvs_complex_formation | KLMA_60041_folding [cell envelope] → r 1430 4 rvs complex [cytoplasm] | several | - | - | -
r_1431_4_fwd_complex_formation | KLMA_60041_folding [cell envelope] → r 1431 4 fwd complex [cytoplasm] | several | - | - | -
r_1431_4_rvs_complex_formation | KLMA_60041_folding [cell envelope] → r 1431 4 rvs complex [cytoplasm] | several | - | - | -
r_1432_4_fwd_complex_formation | KLMA_60041_folding [cell envelope] → r 1432 4 fwd complex [cytoplasm] | several | - | - | -
r_1432_4_rvs_complex_formation | KLMA_60041_folding [cell envelope] → r 1432 4 rvs complex [cytoplasm] | several | - | - | -
r_1433_3_fwd_complex_formation | KLMA_60041_folding [cell envelope] → r 1433 3 fwd complex [cytoplasm] | several | - | - | -
r_1433_3_rvs_complex_formation | KLMA_60041_folding [cell envelope] → r 1433 3 rvs complex [cytoplasm] | several | - | - | -
r_1437_3_fwd_complex_formation | KLMA_60041_folding [cell envelope] → r 1437 3 fwd complex [cytoplasm] | several | - | - | -
r_1437_3_rvs_complex_formation | KLMA_60041_folding [cell envelope] → r 1437 3 rvs complex [cytoplasm] | several | - | - | -
r_1442_4_fwd_complex_formation | KLMA_60041_folding [cell envelope] → r 1442 4 fwd complex [cytoplasm] | several | - | - | -
r_1442_4_rvs_complex_formation | KLMA_60041_folding [cell envelope] → r 1442 4 rvs complex [cytoplasm] | several | - | - | -
r_1444_3_fwd_complex_formation | KLMA_60041_folding [cell envelope] → r 1444 3 fwd complex [cytoplasm] | several | - | - | -
r_1444_3_rvs_complex_formation | KLMA_60041_folding [cell envelope] → r 1444 3 rvs complex [cytoplasm] | several | - | - | -
r_1445_3_fwd_complex_formation | KLMA_60041_folding [cell envelope] → r 1445 3 fwd complex [cytoplasm] | several | - | - | -
r_1445_3_rvs_complex_formation | KLMA_60041_folding [cell envelope] → r 1445 3 rvs complex [cytoplasm] | several | - | - | -
r_1448_3_fwd_complex_formation | KLMA_60041_folding [cell envelope] → r 1448 3 fwd complex [cytoplasm] | several | - | - | -
r_1448_3_rvs_complex_formation | KLMA_60041_folding [cell envelope] → r 1448 3 rvs complex [cytoplasm] | several | - | - | -
r_1449_4_fwd_complex_formation | KLMA_60041_folding [cell envelope] → r 1449 4 fwd complex [cytoplasm] | several | - | - | -
r_1449_4_rvs_complex_formation | KLMA_60041_folding [cell envelope] → r 1449 4 rvs complex [cytoplasm] | several | - | - | -
r_1452_11_fwd_complex_formation | KLMA_60041_folding [cell envelope] → r 1452 11 fwd complex [cytoplasm] | several | - | - | -
r_1452_11_rvs_complex_formation | KLMA_60041_folding [cell envelope] → r 1452 11 rvs complex [cytoplasm] | several | - | - | -
r_1455_10_fwd_complex_formation | KLMA_60041_folding [cell envelope] → r 1455 10 fwd complex [cytoplasm] | several | - | - | -
r_1455_10_rvs_complex_formation | KLMA_60041_folding [cell envelope] → r 1455 10 rvs complex [cytoplasm] | several | - | - | -
r_1460_15_fwd_complex_formation | KLMA_60041_folding [cell envelope] → r 1460 15 fwd complex [cytoplasm] | several | - | - | -
r_1460_15_rvs_complex_formation | KLMA_60041_folding [cell envelope] → r 1460 15 rvs complex [cytoplasm] | several | - | - | -
KLMA_60055 Signal peptidase | H2O [cytoplasm] + KLMA 60055 translocate 3 [cytoplasm] → KLMA_60055 [endoplasmic reticulum] + KLMA_60055_sp [endoplasmic reticulum] | several | - | - | -